One subsystem of 44742.4 (emmamglass/ProbioticsAndWomensHealth), a genome-scale metabolic model of Desulfovibrio fairfieldensis: 9 reactions and 31 genes.
The model file names no subsystems; reactions are grouped by the subsystem or pathway that their identifiers have in BiGG, VMH, KEGG or MetaCyc, so a group may be only a fragment of its pathway.
Identifiers like dfi:AXF13_10605 are KEGG genes, often of other species, which seem to stand in for this genome's matching genes.

reaction | equation | compartment | EC | gene rule | PMID
Aminomethyltransferase | Glycine + NAD + Tetrahydrofolate ⇌ NADH + CO2 + NH3 + 5-10-Methylenetetrahydrofolate | cytosol | 1.4.4.2, 1.8.1.4, 2.1.2.10 | dfi:AXF13_10605 or dfi:AXF13_05665 or dfi:AXF13_05660 or dfi:AXF13_10610 or dfi:AXF13_10615 or dfi:AXF13_10620 | -
Nad+ Oxidoreductase | Formate + NAD → NADH + CO2 | cytosol | 1.17.1.9, 1.2.1.2 | dfi:AXF13_07040 or dfi:AXF13_01005 or acp:A2cp1_1869 or dfi:AXF13_02665 or woc:BA177_03585 or dfi:AXF13_07035 or dfi:AXF13_02670 or dfi:AXF13_02660 or dfi:AXF13_07030 or dfi:AXF13_00245 | -
Phosphoglycolate Phosphatase, Glyoxysomal | 2-Phosphoglycolate + H2O → Phosphate + Glycolate | cytosol | 3.1.3.18 | dfi:AXF13_01625 or dfi:AXF13_07535 or dfi:AXF13_06060 | -
(S)-2-Hydroxy-Acid Oxidase | Glycolate + O2 → H2O2 + Glyoxalate | cytosol | 1.1.3.15 | dmi:Desmer_0788 or gbm:Gbem_0564 or dfi:AXF13_02705 or bts:Btus_1991 or dfi:AXF13_02700 or dfi:AXF13_11195 or dfi:AXF13_11190 | -
Glycolate dehydrogenase (NAD) | NAD + Glycolate ⇌ NADH + Glyoxalate + H+ | cytosol | 1.1.1.26, 1.1.1.29, 1.1.99.14 | dfi:AXF13_02735 | -
Glycolaldehyde Dehydrogenase | Glycolaldehyde + H2O + NAD → NADH + 2 H+ + Glycolate | cytosol | 1.2.1.21 | dfi:AXF13_12290 | -
Hydroxypyruvate Aldose-Ketose-Isomerase | Hydroxypyruvate ⇌ Tartronate semialdehyde | cytosol | 5.3.1.22 | hdt:HYPDE_36983 | -
CAT | 2 H2O2 → 2 H2O + O2 | cytosol | 1.11.1.21, 1.11.1.6 | dfi:AXF13_03075 | -
(R,R)-Tartrate Hydro-Lyase (Oxaloacetate-Forming) | Tartrate → H2O + Oxaloacetate | cytosol | 4.2.1.32 | dfi:AXF13_13570 | -

Subsystem: Glyoxylate and dicarboxylate metabolism